Pathway: Biosynthesis of secondary metabolites - Burkholderia oklahomensis C6786 (part 1 of 3)
KEGG pathway boc01110
Organism: Burkholderia oklahomensis C6786 (Prokaryotes > Bacteria > Betaproteobacteria > Burkholderia)
The steps and any description are KEGG's general ones. This genome's genes are matched to them by orthology.
Class: Pathway map

Valine/isoleucine biosynthesis, pyruvate => valine / 2-oxobutanoate => isoleucine (module M00019, complete in this genome)
Step 1: Pyruvate <=> (S)-2-Acetolactate. (S)-2-Acetolactate + CO2 <=> 2 Pyruvate (R00226, EC 2.2.1.6). Catalysed by acetolactate synthase I/II/III large subunit: BG90_1644, ilvB (BG90_409), BG90_4496, BG90_5520, BG90_6084; acetolactate synthase I/III small subunit: ilvN (BG90_408).
Step 2: (S)-2-Acetolactate <=> 3-Hydroxy-3-methyl-2-oxobutanoic acid (R05071, EC 1.1.1.86). Catalysed by ketol-acid reductoisomerase: BG90_3707, ilvC (BG90_407).
Step 3: 3-Hydroxy-3-methyl-2-oxobutanoic acid <=> (R)-2,3-Dihydroxy-3-methylbutanoate. (R)-2,3-Dihydroxy-3-methylbutanoate + NADP+ <=> 3-Hydroxy-3-methyl-2-oxobutanoic acid + NADPH + H+ (R04440, EC 1.1.1.86). Catalysed by ketol-acid reductoisomerase: BG90_3707, ilvC.
- Alternative to steps 2-3: (S)-2-Acetolactate => (R)-2,3-Dihydroxy-3-methylbutanoate. (R)-2,3-Dihydroxy-3-methylbutanoate + NADP+ <=> (S)-2-Acetolactate + NADPH + H+ (R04439, EC 1.1.1.86). Catalysed by ketol-acid reductoisomerase: BG90_3707, ilvC.
Step 4: (R)-2,3-Dihydroxy-3-methylbutanoate <=> 3-Methyl-2-oxobutanoic acid. (R)-2,3-Dihydroxy-3-methylbutanoate <=> 3-Methyl-2-oxobutanoic acid + H2O (R04441, EC 4.2.1.9). Catalysed by dihydroxy-acid dehydratase: ilvD (BG90_626).
Step 5: 3-Methyl-2-oxobutanoic acid <=> L-Valine. L-Valine + 2-Oxoglutarate <=> 3-Methyl-2-oxobutanoic acid + L-Glutamate (R01214, EC 2.6.1.42). Catalysed by branched-chain amino acid aminotransferase: ilvE (BG90_4583), ilvE (BG90_838).
Step 6: New starting compound: 2-Oxobutanoate <=> (S)-2-Aceto-2-hydroxybutanoate. Pyruvate + 2-Oxobutanoate <=> (S)-2-Aceto-2-hydroxybutanoate + CO2 (R08648, EC 2.2.1.6). Catalysed by acetolactate synthase I/II/III large subunit: BG90_1644, ilvB, BG90_4496, BG90_5520, BG90_6084; acetolactate synthase I/III small subunit: ilvN.
Step 7: (S)-2-Aceto-2-hydroxybutanoate <=> (R)-3-Hydroxy-3-methyl-2-oxopentanoate (R05069, EC 1.1.1.86). Catalysed by ketol-acid reductoisomerase: BG90_3707, ilvC.
Step 8: (R)-3-Hydroxy-3-methyl-2-oxopentanoate <=> (R)-2,3-Dihydroxy-3-methylpentanoate. (R)-2,3-Dihydroxy-3-methylpentanoate + NADP+ <=> (R)-3-Hydroxy-3-methyl-2-oxopentanoate + NADPH + H+ (R05068, EC 1.1.1.86). Catalysed by ketol-acid reductoisomerase: BG90_3707, ilvC.
Step 9: (R)-2,3-Dihydroxy-3-methylpentanoate <=> (S)-3-Methyl-2-oxopentanoic acid. (R)-2,3-Dihydroxy-3-methylpentanoate <=> (S)-3-Methyl-2-oxopentanoic acid + H2O (R05070, EC 4.2.1.9). Catalysed by dihydroxy-acid dehydratase: ilvD.
Step 10: (S)-3-Methyl-2-oxopentanoic acid <=> L-Isoleucine. L-Isoleucine + 2-Oxoglutarate <=> (S)-3-Methyl-2-oxopentanoic acid + L-Glutamate (R02199, EC 2.6.1.42). Catalysed by branched-chain amino acid aminotransferase: ilvE.

Histidine biosynthesis, PRPP => histidine (module M00026, complete in this genome)
Step 1: 5-Phospho-alpha-D-ribose 1-diphosphate <=> 1-(5-Phospho-D-ribosyl)-ATP. 1-(5-Phospho-D-ribosyl)-ATP + Diphosphate <=> ATP + 5-Phospho-alpha-D-ribose 1-diphosphate (R01071, EC 2.4.2.17). Catalysed by ATP phosphoribosyltransferase: hisG (BG90_1878); ATP phosphoribosyltransferase regulatory subunit: hisZ (BG90_3228).
Step 2: 1-(5-Phospho-D-ribosyl)-ATP <=> Phosphoribosyl-AMP. 1-(5-Phospho-D-ribosyl)-ATP + H2O <=> Phosphoribosyl-AMP + Diphosphate (R04035, EC 3.6.1.31). Catalysed by phosphoribosyl-ATP pyrophosphohydrolase: hisE (BG90_1887).
Step 3: Phosphoribosyl-AMP <=> 5-(5-Phospho-D-ribosylaminoformimino)-1-(5-phosphoribosyl)-imidazole-4-carboxamide. Phosphoribosyl-AMP + H2O <=> 5-(5-Phospho-D-ribosylaminoformimino)-1-(5-phosphoribosyl)-imidazole-4-carboxamide (R04037, EC 3.5.4.19). Catalysed by phosphoribosyl-AMP cyclohydrolase: BG90_1886.
Step 4: 5-(5-Phospho-D-ribosylaminoformimino)-1-(5-phosphoribosyl)-imidazole-4-carboxamide <=> N-(5'-Phospho-D-1'-ribulosylformimino)-5-amino-1-(5''-phospho-D-ribosyl)-4-imidazolecarboxamide (R04640, EC 5.3.1.16). Catalysed by phosphoribosylformimino-5-aminoimidazole carboxamide ribotide isomerase: hisA (BG90_1884).
Step 5: N-(5'-Phospho-D-1'-ribulosylformimino)-5-amino-1-(5''-phospho-D-ribosyl)-4-imidazolecarboxamide <=> D-erythro-1-(Imidazol-4-yl)glycerol 3-phosphate. N-(5'-Phospho-D-1'-ribulosylformimino)-5-amino-1-(5''-phospho-D-ribosyl)-4-imidazolecarboxamide + L-Glutamine <=> D-erythro-1-(Imidazol-4-yl)glycerol 3-phosphate + 1-(5'-Phosphoribosyl)-5-amino-4-imidazolecarboxamide + L-Glutamate (R04558, EC 4.3.2.10). Catalysed by imidazole glycerol-phosphate synthase subunit HisF: hisF (BG90_1885); imidazole glycerol-phosphate synthase subunit HisH: hisH (BG90_1883).
Step 6: D-erythro-1-(Imidazol-4-yl)glycerol 3-phosphate <=> 3-(Imidazol-4-yl)-2-oxopropyl phosphate. D-erythro-1-(Imidazol-4-yl)glycerol 3-phosphate <=> 3-(Imidazol-4-yl)-2-oxopropyl phosphate + H2O (R03457, EC 4.2.1.19). Catalysed by imidazoleglycerol-phosphate dehydratase: BG90_1881.
Step 7: 3-(Imidazol-4-yl)-2-oxopropyl phosphate <=> L-Histidinol phosphate. L-Histidinol phosphate + 2-Oxoglutarate <=> 3-(Imidazol-4-yl)-2-oxopropyl phosphate + L-Glutamate (R03243, EC 2.6.1.9). Catalysed by histidinol-phosphate aminotransferase: hisC (BG90_1068), hisC (BG90_1880), BG90_5360, BG90_70.
Step 8: L-Histidinol phosphate <=> L-Histidinol. L-Histidinol phosphate + H2O <=> L-Histidinol + Orthophosphate (R03013, EC 3.1.3.15). Catalysed by histidinol-phosphatase: BG90_2242.
Step 9: L-Histidinol <=> L-Histidinal. L-Histidinol + NAD+ <=> L-Histidinal + NADH + H+ (R03012, EC 1.1.1.23). Catalysed by histidinol dehydrogenase: hisD (BG90_1879).
Step 10: L-Histidinal <=> L-Histidine. L-Histidinal + H2O + NAD+ <=> L-Histidine + NADH + H+ (R01163, EC 1.1.1.23). Catalysed by histidinol dehydrogenase: hisD.

Heme biosynthesis, plants and bacteria, glutamate => heme (module M00121, complete in this genome)
Step 1: L-Glutamate <=> L-Glutamyl-tRNA(Glu). tRNA(Glu) + L-Glutamate + ATP <=> L-Glutamyl-tRNA(Glu) + Diphosphate + AMP (R05578, EC 6.1.1.17). Catalysed by glutamyl-tRNA synthetase: gltX (BG90_2934).
Step 2: L-Glutamyl-tRNA(Glu) <=> (S)-4-Amino-5-oxopentanoate. L-Glutamyl-tRNA(Glu) + NADPH + H+ <=> (S)-4-Amino-5-oxopentanoate + tRNA(Glu) + NADP+ (R04109, EC 1.2.1.70). Catalysed by glutamyl-tRNA reductase: hemA (BG90_1960).
Step 3: (S)-4-Amino-5-oxopentanoate <=> 5-Aminolevulinate. 5-Aminolevulinate <=> (S)-4-Amino-5-oxopentanoate (R02272, EC 5.4.3.8). Catalysed by glutamate-1-semialdehyde 2,1-aminomutase: hemL (BG90_2454), BG90_3889.
Step 4: 5-Aminolevulinate <=> Porphobilinogen. 2 5-Aminolevulinate <=> Porphobilinogen + 2 H2O (R00036, EC 4.2.1.24). Catalysed by porphobilinogen synthase: BG90_1831.
Step 5: Porphobilinogen <=> Hydroxymethylbilane. 4 Porphobilinogen + H2O <=> Hydroxymethylbilane + 4 Ammonia (R00084, EC 2.5.1.61). Catalysed by hydroxymethylbilane synthase: hemC (BG90_577).
Step 6: Hydroxymethylbilane <=> Uroporphyrinogen III. Hydroxymethylbilane <=> Uroporphyrinogen III + H2O (R03165, EC 4.2.1.75). Catalysed by uroporphyrinogen III methyltransferase / synthase: BG90_576.
Step 7: Uroporphyrinogen III <=> Coproporphyrinogen III. Uroporphyrinogen III <=> Coproporphyrinogen III + 4 CO2 (R03197, EC 4.1.1.37). Catalysed by uroporphyrinogen decarboxylase: hemE (BG90_1619).
Step 8: Coproporphyrinogen III <=> Protoporphyrinogen IX. Coproporphyrinogen III + Oxygen <=> Protoporphyrinogen IX + 2 CO2 + 2 H2O (R03220, EC 1.3.3.3). Catalysed by coproporphyrinogen III oxidase: BG90_446. Alternatively: Coproporphyrinogen III + 2 S-Adenosyl-L-methionine <=> Protoporphyrinogen IX + 2 CO2 + 2 L-Methionine + 2 5'-Deoxyadenosine (R06895, EC 1.3.98.3). Catalysed by oxygen-independent coproporphyrinogen III oxidase: hemN (BG90_2427), hemN (BG90_2732).
Step 9: Protoporphyrinogen IX => Protoporphyrin. Protoporphyrinogen IX + 3 Acceptor <=> Protoporphyrin + 3 Reduced acceptor (R12605, EC 1.3.99.-). Catalysed by protoporphyrinogen IX oxidase: BG90_2137, BG90_3845.
Step 10: Protoporphyrin <=> Heme. Protoporphyrin + Fe2+ <=> Heme + 2 H+ (R00310, EC 4.98.1.1). Catalysed by protoporphyrin/coproporphyrin ferrochelatase: hemH (BG90_2231).

Ubiquinone biosynthesis, prokaryotes, chorismate (+ polyprenyl-PP) => ubiquinol (module M00117, complete in this genome)
Step 1: Chorismate <=> 4-Hydroxybenzoate. 4-Hydroxybenzoate + Pyruvate <=> Chorismate (R01302, EC 4.1.3.40). Catalysed by chorismate lyase: BG90_504.
Step 2: 4-Hydroxybenzoate + all-trans-Polyprenyl diphosphate <=> 4-Hydroxy-3-polyprenylbenzoate. all-trans-Polyprenyl diphosphate + 4-Hydroxybenzoate <=> 4-Hydroxy-3-polyprenylbenzoate + Diphosphate (R05000, EC 2.5.1.39). Catalysed by 4-hydroxybenzoate polyprenyltransferase: ubiA (BG90_2206).
Step 3: 4-Hydroxy-3-polyprenylbenzoate <=> 2-Polyprenylphenol. 2-Polyprenylphenol + CO2 <=> 4-Hydroxy-3-polyprenylbenzoate (R04985, EC 4.1.1.98). Catalysed by 4-hydroxy-3-polyprenylbenzoate decarboxylase: BG90_2443; flavin prenyltransferase: BG90_1956.
Step 4: 2-Polyprenylphenol <=> 2-Polyprenyl-6-hydroxyphenol. 2-Polyprenylphenol + NADPH + H+ + Oxygen <=> 2-Polyprenyl-6-hydroxyphenol + NADP+ + H2O (R08768, EC 1.14.13.240). Catalysed by 2-polyprenylphenol 6-hydroxylase: BG90_1973.
Step 5: 2-Polyprenyl-6-hydroxyphenol <=> 2-Polyprenyl-6-methoxyphenol. 2-Polyprenyl-6-hydroxyphenol + S-Adenosyl-L-methionine <=> 2-Polyprenyl-6-methoxyphenol + S-Adenosyl-L-homocysteine (R08769, EC 2.1.1.222). Catalysed by 2-polyprenyl-6-hydroxyphenyl methylase / 3-demethylubiquinone-9 3-methyltransferase: ubiG (BG90_2564).
Step 6: 2-Polyprenyl-6-methoxyphenol <=> 2-Methoxy-6-all-trans-polyprenyl-1,4-benzoquinol. 2-Polyprenyl-6-methoxyphenol + Oxygen <=> 2-Methoxy-6-all-trans-polyprenyl-1,4-benzoquinol + H2O (R12658, EC 1.14.13.-). Catalysed by 2-octaprenyl-6-methoxyphenol hydroxylase: BG90_2170.
Step 7: 2-Methoxy-6-all-trans-polyprenyl-1,4-benzoquinol <=> 5-Methoxy-2-methyl-3-(all-trans-polyprenyl)benzene-1,4-diol. S-Adenosyl-L-methionine + 2-Methoxy-6-all-trans-polyprenyl-1,4-benzoquinol <=> S-Adenosyl-L-homocysteine + 5-Methoxy-2-methyl-3-(all-trans-polyprenyl)benzene-1,4-diol (R09737, EC 2.1.1.201). Catalysed by demethylmenaquinone methyltransferase / 2-methoxy-6-polyprenyl-1,4-benzoquinol methylase: BG90_956.
Step 8: 5-Methoxy-2-methyl-3-(all-trans-polyprenyl)benzene-1,4-diol <=> 3-Demethylubiquinol. 5-Methoxy-2-methyl-3-(all-trans-polyprenyl)benzene-1,4-diol + Reduced acceptor + Oxygen <=> 3-Demethylubiquinol + Acceptor + H2O (R12067, EC 1.14.99.60). Catalysed by 3-demethoxyubiquinol 3-hydroxylase: BG90_2004.
Step 9: 3-Demethylubiquinol <=> Ubiquinol. S-Adenosyl-L-methionine + 3-Demethylubiquinol <=> S-Adenosyl-L-homocysteine + Ubiquinol (R12657, EC 2.1.1.64). Catalysed by 2-polyprenyl-6-hydroxyphenyl methylase / 3-demethylubiquinone-9 3-methyltransferase: ubiG.

Ubiquinone biosynthesis, O2-independent, prokaryotes, chorismate (+ polyprenyl-PP) => ubiquinol (module M00989, complete in this genome)
Step 1: Chorismate <=> 4-Hydroxybenzoate. Reaction R01302 (BG90_504), as in step 1 of module M00117.
Step 2: 4-Hydroxybenzoate + all-trans-Polyprenyl diphosphate <=> 4-Hydroxy-3-polyprenylbenzoate. Reaction R05000 (ubiA), as in step 2 of module M00117.
Step 3: 4-Hydroxy-3-polyprenylbenzoate <=> 2-Polyprenylphenol. Reaction R04985 (BG90_2443, BG90_1956), as in step 3 of module M00117.
Step 4: 2-Polyprenylphenol <=> 2-Polyprenyl-6-hydroxyphenol. 2-Polyprenylphenol + Prephenate + Acceptor <=> 2-Polyprenyl-6-hydroxyphenol + Phenylpyruvate + CO2 + Reduced acceptor (R13439, EC 1.97.1.15). Catalysed by 2-(all-trans-polyprenyl)phenol 6-hydroxylase (prephenate) UbiU: BG90_2736; 2-(all-trans-polyprenyl)phenol 6-hydroxylase (prephenate) UbiV: BG90_2737.
Step 5: 2-Polyprenyl-6-hydroxyphenol <=> 2-Polyprenyl-6-methoxyphenol. Reaction R08769 (ubiG), as in step 5 of module M00117.
Step 6: 2-Polyprenyl-6-methoxyphenol <=> 2-Methoxy-6-all-trans-polyprenyl-1,4-benzoquinol. 2-Polyprenyl-6-methoxyphenol + Prephenate + Acceptor <=> 2-Methoxy-6-all-trans-polyprenyl-1,4-benzoquinol + Phenylpyruvate + CO2 + Reduced acceptor (R13440, EC 1.97.1.15). Catalysed by 2-(all-trans-polyprenyl)phenol 6-hydroxylase (prephenate) UbiU: BG90_2736; 2-(all-trans-polyprenyl)phenol 6-hydroxylase (prephenate) UbiV: BG90_2737.
Step 7: 2-Methoxy-6-all-trans-polyprenyl-1,4-benzoquinol <=> 5-Methoxy-2-methyl-3-(all-trans-polyprenyl)benzene-1,4-diol. Reaction R09737 (BG90_956), as in step 7 of module M00117.
Step 8: 5-Methoxy-2-methyl-3-(all-trans-polyprenyl)benzene-1,4-diol <=> 3-Demethylubiquinol. 5-Methoxy-2-methyl-3-(all-trans-polyprenyl)benzene-1,4-diol + Prephenate + Acceptor <=> 3-Demethylubiquinol + Phenylpyruvate + CO2 + Reduced acceptor (R13441, EC 1.97.1.15). Catalysed by 2-(all-trans-polyprenyl)phenol 6-hydroxylase (prephenate) UbiU: BG90_2736; 2-(all-trans-polyprenyl)phenol 6-hydroxylase (prephenate) UbiV: BG90_2737.
Step 9: 3-Demethylubiquinol <=> Ubiquinol. Reaction R12657 (ubiG), as in step 9 of module M00117.

Shikimate pathway, phosphoenolpyruvate + erythrose-4P => chorismate (module M00022, complete in this genome)
Step 1: Phosphoenolpyruvate + D-Erythrose 4-phosphate <=> 2-Dehydro-3-deoxy-D-arabino-heptonate 7-phosphate. Phosphoenolpyruvate + D-Erythrose 4-phosphate + H2O <=> 2-Dehydro-3-deoxy-D-arabino-heptonate 7-phosphate + Orthophosphate (R01826, EC 2.5.1.54). Catalysed by 3-deoxy-7-phosphoheptulonate synthase: BG90_2222, BG90_3351, BG90_5149.
Step 2: 2-Dehydro-3-deoxy-D-arabino-heptonate 7-phosphate <=> 3-Dehydroquinate. 2-Dehydro-3-deoxy-D-arabino-heptonate 7-phosphate <=> 3-Dehydroquinate + Orthophosphate (R03083, EC 4.2.3.4). Catalysed by 3-dehydroquinate synthase: aroB (BG90_1847).
Step 3: 3-Dehydroquinate <=> 3-Dehydroshikimate. 3-Dehydroquinate <=> 3-Dehydroshikimate + H2O (R03084, EC 4.2.1.10). Catalysed by 3-dehydroquinate dehydratase II: aroQ (BG90_2088), aroQ (BG90_6155).
Step 4: 3-Dehydroshikimate <=> Shikimate. Shikimate + NADP+ <=> 3-Dehydroshikimate + NADPH + H+ (R02413, EC 1.1.1.25). Catalysed by shikimate dehydrogenase: aroE (BG90_2094).
Step 5: Shikimate <=> Shikimate 3-phosphate. ATP + Shikimate <=> ADP + Shikimate 3-phosphate (R02412, EC 2.7.1.71). Catalysed by shikimate kinase: BG90_1846.
Step 6: Shikimate 3-phosphate <=> 5-O-(1-Carboxyvinyl)-3-phosphoshikimate. Phosphoenolpyruvate + Shikimate 3-phosphate <=> Orthophosphate + 5-O-(1-Carboxyvinyl)-3-phosphoshikimate (R03460, EC 2.5.1.19). Catalysed by 3-phosphoshikimate 1-carboxyvinyltransferase: aroA (BG90_2570), BG90_908, BG90_909.
Step 7: 5-O-(1-Carboxyvinyl)-3-phosphoshikimate <=> Chorismate. 5-O-(1-Carboxyvinyl)-3-phosphoshikimate <=> Chorismate + Orthophosphate (R01714, EC 4.2.3.5). Catalysed by chorismate synthase: aroC (BG90_3621).

Tryptophan biosynthesis, chorismate => tryptophan (module M00023, complete in this genome)
Step 1: Chorismate <=> Anthranilate. Chorismate + Ammonia <=> Anthranilate + Pyruvate + H2O (R00985, EC 4.1.3.27). Catalysed by anthranilate synthase component I: trpE (BG90_1982); anthranilate synthase component II: BG90_1981. Alternatively: Chorismate + L-Glutamine <=> Anthranilate + Pyruvate + L-Glutamate (R00986, EC 4.1.3.27). Catalysed by anthranilate synthase component I: trpE; anthranilate synthase component II: BG90_1981.
Step 2: Anthranilate <=> N-(5-Phospho-D-ribosyl)anthranilate. N-(5-Phospho-D-ribosyl)anthranilate + Diphosphate <=> Anthranilate + 5-Phospho-alpha-D-ribose 1-diphosphate (R01073, EC 2.4.2.18). Catalysed by anthranilate phosphoribosyltransferase: trpD (BG90_1980).
Step 3: N-(5-Phospho-D-ribosyl)anthranilate <=> 1-(2-Carboxyphenylamino)-1-deoxy-D-ribulose 5-phosphate (R03509, EC 5.3.1.24). Catalysed by phosphoribosylanthranilate isomerase: BG90_4689.
Step 4: 1-(2-Carboxyphenylamino)-1-deoxy-D-ribulose 5-phosphate <=> Indoleglycerol phosphate. 1-(2-Carboxyphenylamino)-1-deoxy-D-ribulose 5-phosphate <=> Indoleglycerol phosphate + CO2 + H2O (R03508, EC 4.1.1.48). Catalysed by indole-3-glycerol phosphate synthase: BG90_1979.
Step 5: Indoleglycerol phosphate <=> L-Tryptophan. L-Serine + Indoleglycerol phosphate <=> L-Tryptophan + D-Glyceraldehyde 3-phosphate + H2O (R02722, EC 4.2.1.20). Catalysed by tryptophan synthase alpha chain: trpA (BG90_4692); tryptophan synthase beta chain: trpB (BG90_4690).

Glyoxylate cycle (module M00012, complete in this genome)
Step 1: Acetyl-CoA + Oxaloacetate <=> Citrate. Citrate + CoA <=> Acetyl-CoA + H2O + Oxaloacetate (R00351, EC 2.3.3.1, 2.3.3.5). Catalysed by citrate synthase: gltA (BG90_4676), BG90_746; 2-methylcitrate synthase: BG90_3812.
Step 2: Citrate <=> cis-Aconitate. Citrate <=> cis-Aconitate + H2O (R01325, EC 4.2.1.3). Catalysed by aconitate hydratase A / 2-methylisocitrate dehydratase: acnA (BG90_4665).
Step 3: cis-Aconitate <=> Isocitrate. Isocitrate <=> cis-Aconitate + H2O (R01900, EC 4.2.1.3). Catalysed by aconitate hydratase A / 2-methylisocitrate dehydratase: acnA.
Step 4: Isocitrate <=> Glyoxylate. Isocitrate <=> Succinate + Glyoxylate (R00479, EC 4.1.3.1). Catalysed by isocitrate/methylisocitrate lyase: aceA (BG90_2948).
Step 5: Acetyl-CoA + Glyoxylate <=> (S)-Malate. (S)-Malate + CoA <=> Acetyl-CoA + H2O + Glyoxylate (R00472, EC 2.3.3.9). Catalysed by malate synthase: aceB (BG90_2944), glcB (BG90_6158).
Step 6: (S)-Malate <=> Oxaloacetate. (S)-Malate + NAD+ <=> Oxaloacetate + NADH + H+ (R00342, EC 1.1.1.37). Catalysed by malate dehydrogenase: mdh (BG90_4669).

Threonine biosynthesis, aspartate => homoserine => threonine (module M00018, complete in this genome)
Step 1: L-Aspartate <=> 4-Phospho-L-aspartate. ATP + L-Aspartate <=> ADP + 4-Phospho-L-aspartate (R00480, EC 2.7.2.4). Catalysed by aspartate kinase: BG90_2870.
Step 2: 4-Phospho-L-aspartate <=> L-Aspartate 4-semialdehyde. L-Aspartate 4-semialdehyde + Orthophosphate + NADP+ <=> 4-Phospho-L-aspartate + NADPH + H+ (R02291, EC 1.2.1.11). Catalysed by aspartate-semialdehyde dehydrogenase: asd (BG90_4686).
Step 3: L-Aspartate 4-semialdehyde <=> L-Homoserine. L-Homoserine + NAD+ <=> L-Aspartate 4-semialdehyde + NADH + H+ (R01773, EC 1.1.1.3). Catalysed by homoserine dehydrogenase: BG90_3176. Alternatively: L-Homoserine + NADP+ <=> L-Aspartate 4-semialdehyde + NADPH + H+ (R01775, EC 1.1.1.3). Catalysed by homoserine dehydrogenase: BG90_3176.
Step 4: L-Homoserine <=> O-Phospho-L-homoserine. ATP + L-Homoserine <=> ADP + O-Phospho-L-homoserine (R01771, EC 2.7.1.39). Catalysed by homoserine kinase type II: thrB (BG90_4615).
Step 5: O-Phospho-L-homoserine <=> L-Threonine. O-Phospho-L-homoserine + H2O <=> L-Threonine + Orthophosphate (R01466, EC 4.2.3.1). Catalysed by threonine synthase: thrC (BG90_3177).

Pantothenate biosynthesis, valine/L-aspartate => pantothenate (module M00119, complete in this genome)
Step 1: L-Valine <=> 3-Methyl-2-oxobutanoic acid. Reaction R01214 (ilvE), as in step 5 of module M00019.
Step 2: 3-Methyl-2-oxobutanoic acid <=> 2-Dehydropantoate. 5,10-Methylenetetrahydrofolate + 3-Methyl-2-oxobutanoic acid + H2O <=> Tetrahydrofolate + 2-Dehydropantoate (R01226, EC 2.1.2.11). Catalysed by 3-methyl-2-oxobutanoate hydroxymethyltransferase: panB (BG90_2238).
Step 3: 2-Dehydropantoate <=> (R)-Pantoate. (R)-Pantoate + NADP+ <=> 2-Dehydropantoate + NADPH + H+ (R02472, EC 1.1.1.169). Catalysed by 2-dehydropantoate 2-reductase: BG90_3088, BG90_750, BG90_791.
Step 4: New starting compound: L-Aspartate <=> beta-Alanine. L-Aspartate <=> beta-Alanine + CO2 (R00489, EC 4.1.1.11). Catalysed by aspartate 1-decarboxylase: panD (BG90_600).
Step 5: (R)-Pantoate + beta-Alanine <=> Pantothenate. ATP + (R)-Pantoate + beta-Alanine <=> AMP + Diphosphate + Pantothenate (R02473, EC 6.3.2.1). Catalysed by pantoate--beta-alanine ligase: panC (BG90_599).

Leucine biosynthesis, 2-oxoisovalerate => 2-oxoisocaproate (module M00432, complete in this genome)
Step 1: 3-Methyl-2-oxobutanoic acid + Acetyl-CoA <=> alpha-Isopropylmalate. alpha-Isopropylmalate + CoA <=> Acetyl-CoA + 3-Methyl-2-oxobutanoic acid + H2O (R01213, EC 2.3.3.13). Catalysed by 2-isopropylmalate synthase: leuA (BG90_1078), leuA (BG90_404).
Step 2: alpha-Isopropylmalate <=> (2R,3S)-3-Isopropylmalate. alpha-Isopropylmalate <=> 2-Isopropylmaleate + H2O (R03968, EC 4.2.1.33). Catalysed by 3-isopropylmalate/(R)-2-methylmalate dehydratase large subunit: leuC (BG90_4683); 3-isopropylmalate/(R)-2-methylmalate dehydratase small subunit: leuD (BG90_4684). Then: (2R,3S)-3-Isopropylmalate <=> 2-Isopropylmaleate + H2O (R04001, EC 4.2.1.33). Catalysed by 3-isopropylmalate/(R)-2-methylmalate dehydratase large subunit: leuC; 3-isopropylmalate/(R)-2-methylmalate dehydratase small subunit: leuD.
Step 3: (2R,3S)-3-Isopropylmalate => 4-Methyl-2-oxopentanoate. (2R,3S)-3-Isopropylmalate + NAD+ <=> (2S)-2-Isopropyl-3-oxosuccinate + NADH + H+ (R04426, EC 1.1.1.85). Catalysed by 3-isopropylmalate dehydrogenase: leuB (BG90_4685). Then: 4-Methyl-2-oxopentanoate + CO2 <=> (2S)-2-Isopropyl-3-oxosuccinate (R01652). Non-enzymatic.

dTDP-L-Rha biosynthesis, Glc-1P => dTDP-L-Rha (module M00793, complete in this genome)
Step 1: D-Glucose 1-phosphate <=> dTDP-glucose. dTTP + D-Glucose 1-phosphate <=> Diphosphate + dTDP-glucose (R02328, EC 2.7.7.24). Catalysed by glucose-1-phosphate thymidylyltransferase: rfbA (BG90_2385).
Step 2: dTDP-glucose <=> dTDP-4-oxo-6-deoxy-D-glucose. dTDP-glucose <=> dTDP-4-oxo-6-deoxy-D-glucose + H2O (R06513, EC 4.2.1.46). Catalysed by dTDP-glucose 4,6-dehydratase: rfbB (BG90_2384).
Step 3: dTDP-4-oxo-6-deoxy-D-glucose <=> dTDP-4-dehydro-beta-L-rhamnose (R06514, EC 5.1.3.13). Catalysed by dTDP-4-dehydrorhamnose 3,5-epimerase: rfbC (BG90_2386).
Step 4: dTDP-4-dehydro-beta-L-rhamnose <=> dTDP-L-rhamnose. dTDP-L-rhamnose + NADP+ <=> dTDP-4-dehydro-beta-L-rhamnose + NADPH + H+ (R02777, EC 1.1.1.133). Catalysed by dTDP-4-dehydrorhamnose reductase: rfbD (BG90_2387).

Phenylalanine biosynthesis, chorismate => phenylpyruvate => phenylalanine (module M00024, complete in this genome)
Step 1: Chorismate <=> Prephenate (R01715, EC 5.4.99.5). Catalysed by chorismate mutase: BG90_2516; chorismate mutase / prephenate dehydratase: pheA (BG90_2569).
Step 2: Prephenate <=> Phenylpyruvate. Prephenate <=> Phenylpyruvate + H2O + CO2 (R01373, EC 4.2.1.51, 4.2.1.91). Catalysed by cyclohexadienyl dehydratase: BG90_1618; chorismate mutase / prephenate dehydratase: pheA.
Step 3: Phenylpyruvate <=> L-Phenylalanine. L-Phenylalanine + 2-Oxoglutarate <=> Phenylpyruvate + L-Glutamate (R00694, EC 2.6.1.57, 2.6.1.9). Catalysed by histidinol-phosphate aminotransferase: hisC, BG90_5360, BG90_70; aromatic-amino-acid transaminase: BG90_3921, BG90_5665, BG90_6131.

Cysteine biosynthesis, serine => cysteine (module M00021, complete in this genome)
Step 1: L-Serine <=> O-Acetyl-L-serine. L-Serine + Acetyl-CoA <=> O-Acetyl-L-serine + CoA (R00586, EC 2.3.1.30). Catalysed by serine O-acetyltransferase: cysE (BG90_2861), BG90_4112, BG90_5080.
Step 2: O-Acetyl-L-serine + Hydrogen sulfide <=> L-Cysteine. O-Acetyl-L-serine + Hydrogen sulfide <=> L-Cysteine + Acetate (R00897, EC 2.5.1.47). Catalysed by cysteine synthase: BG90_5395.

Riboflavin biosynthesis, plants and bacteria, GTP => riboflavin/FMN/FAD (module M00125, partly present)
Step 1: GTP <=> 2,5-Diamino-6-(5-phospho-D-ribosylamino)pyrimidin-4(3H)-one. GTP + 4 H2O <=> Formate + 2,5-Diamino-6-(5-phospho-D-ribosylamino)pyrimidin-4(3H)-one + 2 Orthophosphate (R00425, EC 3.5.4.25). Catalysed by GTP cyclohydrolase II: BG90_5316, ribA (BG90_5538); 3,4-dihydroxy 2-butanone 4-phosphate synthase / GTP cyclohydrolase II: ribB (BG90_2448).
Step 2: 2,5-Diamino-6-(5-phospho-D-ribosylamino)pyrimidin-4(3H)-one <=> 5-Amino-6-(5'-phosphoribosylamino)uracil. 2,5-Diamino-6-(5-phospho-D-ribosylamino)pyrimidin-4(3H)-one + H2O <=> 5-Amino-6-(5'-phosphoribosylamino)uracil + Ammonia (R03459, EC 3.5.4.26). Catalysed by diaminohydroxyphosphoribosylaminopyrimidine deaminase / 5-amino-6-(5-phosphoribosylamino)uracil reductase: ribD (BG90_2453), ribD (BG90_5312).
Step 3: 5-Amino-6-(5'-phosphoribosylamino)uracil <=> 5-Amino-6-(5'-phospho-D-ribitylamino)uracil. 5-Amino-6-(5'-phospho-D-ribitylamino)uracil + NADP+ <=> 5-Amino-6-(5'-phosphoribosylamino)uracil + NADPH + H+ (R03458, EC 1.1.1.193). Catalysed by diaminohydroxyphosphoribosylaminopyrimidine deaminase / 5-amino-6-(5-phosphoribosylamino)uracil reductase: ribD.
Step 4: 5-Amino-6-(5'-phospho-D-ribitylamino)uracil <=> 5-Amino-6-(1-D-ribitylamino)uracil. Reaction R07280. No gene is listed for this step.
Step 5: New starting compound: D-Ribulose 5-phosphate <=> L-3,4-Dihydroxybutan-2-one 4-phosphate. D-Ribulose 5-phosphate <=> L-3,4-Dihydroxybutan-2-one 4-phosphate + Formate (R07281, EC 4.1.99.12). Catalysed by 3,4-dihydroxy 2-butanone 4-phosphate synthase: ribB (BG90_914); 3,4-dihydroxy 2-butanone 4-phosphate synthase / GTP cyclohydrolase II: ribB.
Step 6: 5-Amino-6-(1-D-ribitylamino)uracil + L-3,4-Dihydroxybutan-2-one 4-phosphate <=> 6,7-Dimethyl-8-(D-ribityl)lumazine. 5-Amino-6-(1-D-ribitylamino)uracil + L-3,4-Dihydroxybutan-2-one 4-phosphate <=> 6,7-Dimethyl-8-(D-ribityl)lumazine + 2 H2O + Orthophosphate (R04457, EC 2.5.1.78). Catalysed by 6,7-dimethyl-8-ribityllumazine synthase: ribH (BG90_2447), BG90_5139.
Step 7: 6,7-Dimethyl-8-(D-ribityl)lumazine <=> Riboflavin. 2 6,7-Dimethyl-8-(D-ribityl)lumazine <=> Riboflavin + 5-Amino-6-(1-D-ribitylamino)uracil (R00066, EC 2.5.1.9). Catalysed by riboflavin synthase: ribE (BG90_2452).
Step 8: Riboflavin <=> FMN. ATP + Riboflavin <=> ADP + FMN (R00549, EC 2.7.1.26). Catalysed by riboflavin kinase / FMN adenylyltransferase: ribF (BG90_726).
Step 9: FMN <=> FAD. ATP + FMN <=> Diphosphate + FAD (R00161, EC 2.7.7.2). Catalysed by riboflavin kinase / FMN adenylyltransferase: ribF.

C5 isoprenoid biosynthesis, non-mevalonate pathway (module M00096, partly present)
Step 1: D-Glyceraldehyde 3-phosphate + Pyruvate <=> 1-Deoxy-D-xylulose 5-phosphate. Pyruvate + D-Glyceraldehyde 3-phosphate <=> 1-Deoxy-D-xylulose 5-phosphate + CO2 (R05636, EC 2.2.1.7). Catalysed by 1-deoxy-D-xylulose-5-phosphate synthase: dxs (BG90_4628).
Step 2: 1-Deoxy-D-xylulose 5-phosphate <=> 2-C-Methyl-D-erythritol 4-phosphate. 2-C-Methyl-D-erythritol 4-phosphate + NADP+ <=> 1-Deoxy-D-xylulose 5-phosphate + NADPH + H+ (R05688, EC 1.1.1.267). Catalysed by 1-deoxy-D-xylulose-5-phosphate reductoisomerase: dxr (BG90_2983).
Step 3: 2-C-Methyl-D-erythritol 4-phosphate <=> 4-(Cytidine 5'-diphospho)-2-C-methyl-D-erythritol. 2-C-Methyl-D-erythritol 4-phosphate + CTP <=> 4-(Cytidine 5'-diphospho)-2-C-methyl-D-erythritol + Diphosphate (R05633, EC 2.7.7.60). Catalysed by 2-C-methyl-D-erythritol 4-phosphate cytidylyltransferase: ispD (BG90_3060).
Step 4: 4-(Cytidine 5'-diphospho)-2-C-methyl-D-erythritol <=> 2-Phospho-4-(cytidine 5'-diphospho)-2-C-methyl-D-erythritol. 4-(Cytidine 5'-diphospho)-2-C-methyl-D-erythritol + ATP <=> 2-Phospho-4-(cytidine 5'-diphospho)-2-C-methyl-D-erythritol + ADP (R05634, EC 2.7.1.148). Catalysed by 4-diphosphocytidyl-2-C-methyl-D-erythritol kinase: ispE (BG90_1063).
Step 5: 2-Phospho-4-(cytidine 5'-diphospho)-2-C-methyl-D-erythritol <=> 2-C-Methyl-D-erythritol 2,4-cyclodiphosphate. 2-Phospho-4-(cytidine 5'-diphospho)-2-C-methyl-D-erythritol <=> 2-C-Methyl-D-erythritol 2,4-cyclodiphosphate + CMP (R05637, EC 4.6.1.12). Catalysed by 2-C-methyl-D-erythritol 2,4-cyclodiphosphate synthase: ispF (BG90_3061).
Step 6: 2-C-Methyl-D-erythritol 2,4-cyclodiphosphate <=> 1-Hydroxy-2-methyl-2-butenyl 4-diphosphate. 2-C-Methyl-D-erythritol 2,4-cyclodiphosphate + 2 Reduced ferredoxin <=> 1-Hydroxy-2-methyl-2-butenyl 4-diphosphate + H2O + 2 Oxidized ferredoxin (R08689, EC 1.17.7.1). Catalysed by (E)-4-hydroxy-3-methylbut-2-enyl-diphosphate synthase: ispG (BG90_3218). Alternatively: 1-Hydroxy-2-methyl-2-butenyl 4-diphosphate + H2O + Oxidized flavodoxin <=> 2-C-Methyl-D-erythritol 2,4-cyclodiphosphate + Reduced flavodoxin (R10859, EC 1.17.7.3). Catalysed by (E)-4-hydroxy-3-methylbut-2-enyl-diphosphate synthase: ispG.
Step 7: 1-Hydroxy-2-methyl-2-butenyl 4-diphosphate <=> Isopentenyl diphosphate. 1-Hydroxy-2-methyl-2-butenyl 4-diphosphate + 2 Reduced ferredoxin + 2 H+ <=> Isopentenyl diphosphate + 2 Oxidized ferredoxin + H2O (R05884, EC 1.17.7.4). Catalysed by 4-hydroxy-3-methylbut-2-en-1-yl diphosphate reductase: ispH (BG90_3877), ispH (BG90_714).
Step 8: Isopentenyl diphosphate <=> Dimethylallyl diphosphate. Reaction R01123. No gene is listed for this step.

Lysine biosynthesis, DAP aminotransferase pathway, aspartate => lysine (module M00527, partly present)
Step 1: L-Aspartate <=> 4-Phospho-L-aspartate. Reaction R00480 (BG90_2870), as in step 1 of module M00018.
Step 2: 4-Phospho-L-aspartate <=> L-Aspartate 4-semialdehyde. Reaction R02291 (asd), as in step 2 of module M00018.
Step 3: L-Aspartate 4-semialdehyde <=> (2S,4S)-4-Hydroxy-2,3,4,5-tetrahydrodipicolinate. L-Aspartate 4-semialdehyde + Pyruvate <=> (2S,4S)-4-Hydroxy-2,3,4,5-tetrahydrodipicolinate + H2O (R10147, EC 4.3.3.7). Catalysed by 4-hydroxy-tetrahydrodipicolinate synthase: dapA (BG90_1253), dapA (BG90_2850), BG90_687.
Step 4: (2S,4S)-4-Hydroxy-2,3,4,5-tetrahydrodipicolinate <=> 2,3,4,5-Tetrahydrodipicolinate. 2,3,4,5-Tetrahydrodipicolinate + NAD+ + H2O <=> (2S,4S)-4-Hydroxy-2,3,4,5-tetrahydrodipicolinate + NADH + H+ (R04198, EC 1.17.1.8). Catalysed by 4-hydroxy-tetrahydrodipicolinate reductase: dapB (BG90_2130). Alternatively: 2,3,4,5-Tetrahydrodipicolinate + NADP+ + H2O <=> (2S,4S)-4-Hydroxy-2,3,4,5-tetrahydrodipicolinate + NADPH + H+ (R04199, EC 1.17.1.8). Catalysed by 4-hydroxy-tetrahydrodipicolinate reductase: dapB.
